One subsystem of Path2Models BMID000000141521, a genome-scale metabolic model of Bacillus subtilis subsp. spizizenii (strain TU-B-10): 1 reaction and 1 gene.
The model assigns no subsystems; reactions are grouped by the KEGG pathway of their KEGG reaction, so a group may be only a fragment of its pathway. Arrows are two-way because the pipeline did not curate directions.

1. R07981, EC 1.7.3.3
   2 H2O + 1,3,7-trimethyluric acid + dioxygen <=> CO(2) + hydrogen peroxide + 3,6,8-Trimethylallantoin  (intracellular)
   Genes: pucL [GYO_3538]
   KEGG R07981

Subsystem: Caffeine metabolism